Model Exported from COBRA Toolbox (emilpaulitz/PCM): MetaCyc:glyoxylate cycle
Organism: an organism or community that the file does not name
3 reactions and 2 genes.

reaction | equation | compartment | EC | gene rule | PMID
R00342: (S)-malate:NAD+ oxidoreductase | NAD+ + Malate <=> NADH + Oxaloacetate + H+, proton | chloroplast | 1.1.1.37 | lcl_LVLJ01003810.1_prot_OAE19600.1_11012 | -
R00351: acetyl-CoA:oxaloacetate C-acetyltransferase (thioester-hydrolysing) | H2O, water + [FA0705] CoA 2:0 [Acetyl coenzyme A] + Oxaloacetate => CoA + H+, proton + Citrate | chloroplast | 2.3.3.1, 2.3.3.3, 2.3.3.5, 2.3.3.16 | - | -
R01325: citrate hydro-lyase (cis-aconitate-forming) | Citrate <=> H2O, water + cis-Aconitate | chloroplast | 4.2.1.3 | lcl_LVLJ01000725.1_prot_OAE32838.1_1625 | -

Genes: lcl_LVLJ01003810.1_prot_OAE19600.1_11012, lcl_LVLJ01000725.1_prot_OAE32838.1_1625